# Histidine metabolism - Streptococcus pyogenes MGAS10750 (serotype M4)
KEGG pathway spi00340
Organism: Streptococcus pyogenes MGAS10750 (serotype M4) (Prokaryotes > Bacteria > Bacilli > Streptococcus)
Genes are placed on KEGG's reference pathway by orthology. The organism may not use every step.
Class: Metabolism > Amino acid metabolism

## Histidine degradation, histidine => N-formiminoglutamate => glutamate (module M00045, complete in this genome)
1) L-Histidine => Urocanate. L-Histidine <=> Urocanate + Ammonia (R01168, EC 4.3.1.3). Catalysed by histidine ammonia-lyase: hutH (MGAS10750_Spy1869).
2) Urocanate => 4-Imidazolone-5-propanoate. 4-Imidazolone-5-propanoate <=> Urocanate + H2O (R02914, EC 4.2.1.49). Catalysed by urocanate hydratase: hutU (MGAS10750_Spy1863).
3) 4-Imidazolone-5-propanoate => N-Formimino-L-glutamate. 4-Imidazolone-5-propanoate + H2O <=> N-Formimino-L-glutamate (R02288, EC 3.5.2.7). Catalysed by imidazolonepropionase: hutI (MGAS10750_Spy1862).
4) N-Formimino-L-glutamate => N-Formyl-L-glutamate. Reaction R02286. No gene is listed for this step.
5) N-Formyl-L-glutamate => L-Glutamate. Reaction R00525. No gene is listed for this step.
  Alternative to steps 4-5: N-Formimino-L-glutamate => L-Glutamate. N-Formimino-L-glutamate + H2O <=> L-Glutamate + Formamide (R02285, EC 3.5.3.8). Catalysed by formiminoglutamase: hutG (MGAS10750_Spy1870). Alternatively: 5-Formiminotetrahydrofolate + L-Glutamate <=> Tetrahydrofolate + N-Formimino-L-glutamate (R02287, EC 2.1.2.5). Catalysed by glutamate formiminotransferase / 5-formyltetrahydrofolate cyclo-ligase: MGAS10750_Spy1864.

## Modules complete in this genome
  Histidine degradation, histidine => N-formiminoglutamate => glutamate (M00045)
